One subsystem of Path2Models BMID000000141215, a genome-scale metabolic model of Acetobacter pasteurianus IFO 3283-26: 18 reactions and 13 genes.
The model assigns no subsystems; reactions are grouped by the KEGG pathway of their KEGG reaction, so a group may be only a fragment of its pathway. Arrows are two-way because the pipeline did not curate directions.

1. chorismate:L-glutamine aminotransferase, EC 2.6.1.85
   chorismate(2-) + L-glutamine zwitterion <=> 4-amino-4-deoxychorismate(1-) + L-glutamate  (intracellular)
   Genes: APA26_19470

2. Tetrahydrofolyl-[Glu](n):L-glutamate gamma-ligase (ADP-forming), EC 6.3.2.17
   Tetrahydrofolyl-[Glu](n) + ATP + L-glutamate <=> Tetrahydrofolyl-[Glu](n) + ADP + phosphate  (intracellular)
   Genes: APA26_26070

3. Tetrahydrofolate:L-glutamate gamma-ligase (ADP-forming), EC 6.3.2.17
   ATP + (6S)-5,6,7,8-tetrahydrofolate + L-glutamate <=> a tetrahydrofolate-glutamate + ADP + phosphate  (intracellular)
   Genes: APA26_26070

4. 7,8-dihydropteroate:L-glutamate ligase (ADP-forming), EC 6.3.2.12, 6.3.2.17
   H(+) + dihydrofolate(2-) + ADP + phosphate <=> ATP + L-glutamate + 7,8-dihydropteroate  (intracellular)
   Genes: APA26_26070

5. 2-amino-4-hydroxy-6-hydroxymethyl-7,8-dihydropteridine-diphosphate:4-aminobenzoate 2-amino-4-hydroxydihydropteridine-6-methenyltransferase, EC 2.5.1.15
   2-Amino-4-hydroxy-6-hydroxymethyl-7,8-dihydropteridine diphosphate + 4-aminobenzoate <=> diphosphate(3-) + 7,8-dihydropteroate  (intracellular)
   Genes: APA26_26150

6. 2-amino-4-hydroxy-6-hydroxymethyl-7,8-dihydropteridine:4-aminobenzoate 2-amino-4-hydroxydihydropteridine-6-methenyltransferase, EC 2.5.1.15
   H2O + 7,8-dihydropteroate <=> 4-aminobenzoate + 2-amino-6-(hydroxymethyl)-7,8-dihydropteridin-4-ol  (intracellular)
   Genes: APA26_26150

7. ATP:2-amino-4-hydroxy-6-hydroxymethyl-7,8-dihydropteridine 6'-pyrophosphotransferase, EC 2.7.6.3
   H(+) + 2-Amino-4-hydroxy-6-hydroxymethyl-7,8-dihydropteridine diphosphate + AMP <=> ATP + 2-amino-6-(hydroxymethyl)-7,8-dihydropteridin-4-ol  (intracellular)
   Genes: APA26_06430

8. 2-amino-4-hydroxy-6-(D-erythro-1,2,3-trihydroxypropyl)-7,8-dihydropteridine glycolaldehyde-lyase, EC 4.1.2.25
   7,8-dihydroneopterin <=> glycolaldehyde + 2-amino-6-(hydroxymethyl)-7,8-dihydropteridin-4-ol  (intracellular)
   Genes: APA26_00560

9. GTP 8,9-lyase (cyclic pyranopterin monophosphate-forming), EC 4.1.99.18
   H2O + GTP <=> diphosphate(3-) + cyclic pyranopterin monophosphate hydrate  (intracellular)
   Genes: APA26_11190 or APA26_12190

10. R09395
   cyclic pyranopterin monophosphate hydrate + 2 a sulfur acceptor <=> Molybdopterin  (intracellular)
   Genes: APA26_10880 or APA26_10890

11. GTP 8,9-hydrolase, EC 3.5.4.16
   H(+) + H2O + GTP <=> Formamidopyrimidine nucleoside triphosphate  (intracellular)
   Genes: APA26_18410

12. formamidopyrimidine nucleoside triphosphate amidohydrolase, EC 3.5.4.16
   H2O + Formamidopyrimidine nucleoside triphosphate <=> 2 H(+) + formate + triaminopyrimidine triphosphate  (intracellular)
   Genes: APA26_18410

13. 2,5-Diaminopyrimidine nucleoside triphosphate mutase, EC 3.5.4.16
   H(+) + triaminopyrimidine triphosphate <=> 2,5-Diamino-6-(5'-triphosphoryl-3',4'-trihydroxy-2'-oxopentyl)- amino-4-oxopyrimidine  (intracellular)
   Genes: APA26_18410

14. 2-Amino-4-hydroxy-6-(erythro-1,2,3-trihydroxypropyl) dihydropteridine triphosphate hydrolase, EC 3.5.4.16
   H(+) + H2O + 7,8-dihydroneopterin 3'-triphosphate(4-) <=> 2,5-Diamino-6-(5'-triphosphoryl-3',4'-trihydroxy-2'-oxopentyl)- amino-4-oxopyrimidine  (intracellular)
   Genes: APA26_18410

15. 7-carboxy-7-carbaguanine:ammonia ligase (ADP-forming), EC 6.3.4.20
   H(+) + H2O + 7-cyano-7-deazaguanine + ADP + phosphate <=> NH4(+) + ATP + 7-carboxy-7-deazaguanine  (intracellular)
   Genes: APA26_11570

16. 7-aminomethyl-7-carbaguanine:NADP+ oxidoreductase, EC 1.7.1.13
   3 H(+) + 7-cyano-7-deazaguanine + 2 NADPH <=> 7-ammoniomethyl-7-deazaguanine + 2 NADP(+)  (intracellular)
   Genes: APA26_01220

17. 2-amino-4-hydroxy-6-(erythro-1,2,3-trihydroxypropyl) dihydropteridine triphosphate lyase, EC 4.2.3.12
   H(+) + triphosphate(4-) + 6-pyruvoyl-5,6,7,8-tetrahydropterin <=> H(+) + 7,8-dihydroneopterin 3'-triphosphate(4-)  (intracellular)
   Genes: APA26_11560

18. 7,8-dihydroneopterin 3'-triphosphate acetaldehyde-lyase (6-carboxy-5,6,7,8-tetrahydropterin and triphosphate-forming), EC 4.1.2.50
   H(+) + H2O + 7,8-dihydroneopterin 3'-triphosphate(4-) <=> 2 H(+) + 6-carboxy-5,6,7,8-tetrahydropterin + triphosphate(4-) + acetaldehyde  (intracellular)
   Genes: APA26_11560

Genes: APA26_19470, APA26_26070, APA26_26150, APA26_06430, APA26_00560, APA26_18410, APA26_11560, APA26_11190, APA26_12190, APA26_10880, APA26_10890, APA26_11570, APA26_01220

Subsystem: Folate biosynthesis